One subsystem of AGORA2 Escherichia coli FRIK1985, a genome-scale metabolic model of Escherichia coli FRIK1985, version 2.01: 4 reactions and 9 genes.

reaction | equation | compartment | EC | gene rule | PMID
Retinol Dehydrogenase (All-Trans) | Nicotinamide adenine dinucleotide + All-trans-Retinol <-> proton + Nicotinamide adenine dinucleotide - reduced + All-trans-Retinal | cytosol | 1.1.1.1, 1.1.1.105 | ECFRIK1985_RS03235 or ECFRIK1985_RS25300 or ECFRIK1985_RS29250 or ECFRIK1985_RS12100 or ECFRIK1985_RS10370 | -
Retinol Isomerase (11-Cis) | All-trans-Retinol <-> 11-cis-retinol | cytosol | 5.2.1.7 | WP_001216325.1 | -
Long-Chain-Alcohol O-Fatty-Acyltransferase | Palmitoyl-CoA (n-C16:0CoA) + 11-cis-retinol <-> 11-Cis-Retinyl-Palmitate + Coenzyme A | cytosol | 2.3.1.75, 2.3.1.76, 2.3.1.135 | ECFRIK1985_RS18350 or WP_000582946.1 or WP_000086716.1 | -
Acyl-CoA:retinol O-acyltransferase | Acyl coenzyme A + All-trans-Retinol <-> Retinyl Ester + Coenzyme A + proton | cytosol | - | ECFRIK1985_RS18350 or WP_000086716.1 or WP_000582946.1 | -

Subsystem: Vitamin A metabolism